Path2Models BMID000000140555: Glyoxylate and dicarboxylate metabolism
Organism: Brucella melitensis (strain M5-90)
26 reactions and 34 genes.
The model assigns no subsystems; reactions are grouped by the KEGG pathway of their KEGG reaction, so a group may be only a fragment of its pathway. Arrows are two-way because the pipeline did not curate directions.

1. isocitrate hydro-lyase (cis-aconitate-forming) (MNXR30609_i), EC 4.2.1.3
   H2O + cis-aconitate(3-) ⇌ isocitrate(3-)  (intracellular)
   Genes: BM590_A0091

2. isocitrate glyoxylate-lyase (succinate-forming) (MNXR31733_i), EC 4.1.3.1
   isocitrate(3-) ⇌ succinate(2-) + glyoxylate  (intracellular)
   Genes: BM590_A1603

3. acetyl-CoA:glyoxylate C-acetyltransferase (thioester-hydrolysing, carboxymethyl-forming) (MNXR3388_i), EC 2.3.3.9, 4.1.3.2
   H2O + acetyl-CoA(4-) + glyoxylate ⇌ H(+) + CoA + (S)-malate  (intracellular)
   Genes: BM590_A1638

4. (S)-malate:NAD+ oxidoreductase (MNXR3464_i), EC 1.1.1.299, 1.1.1.37, 1.1.1.38
   H(+) + NADH(2-) + oxaloacetate ⇌ NAD(+) + (S)-malate  (intracellular)
   Genes: BM590_A1913

5. D-Glycerate:NAD+ 2-oxidoreductase (MNXR2769_i), EC 1.1.1.26, 1.1.1.29, 1.1.1.79, 1.1.1.81
   H(+) + NADH(2-) + 3-hydroxypyruvate ⇌ D-glycerate + NAD(+)  (intracellular)
   Genes: BM590_A0005 or BM590_A0382

6. D-Glycerate:NADP+ 2-oxidoreductase (MNXR3016_i), EC 1.1.1.79, 1.1.1.81, 1.1.1.92
   H(+) + 3-hydroxypyruvate + NADPH ⇌ D-glycerate + NADP(+)  (intracellular)
   Genes: BM590_A0005 or BM590_A0382

7. glycolate:NADP+ oxidoreductase (MNXR2760_i), EC 1.1.1.26, 1.1.1.79
   H(+) + NADPH + glyoxylate ⇌ glycolate + NADP(+)  (intracellular)
   Genes: BM590_A0005 or BM590_B0175 or BM590_B0176 or BM590_B0177

8. Glycolate:oxygen 2-oxidoreductase (MNXR2764_i), EC 1.1.3.-, 1.1.3.15
   hydrogen peroxide + glyoxylate ⇌ glycolate + dioxygen  (intracellular)
   Genes: BM590_B0175 or BM590_B0176 or BM590_B0177 or BM590_A0005

9. 2-Phosphoglycolate phosphohydrolase (MNXR4193_i), EC 3.1.3.18
   H2O + 2-phosphonatoglycolate(3-) ⇌ glycolate + phosphate  (intracellular)
   Genes: BM590_A0315 or BM590_A1003 or BM590_A1009

10. Glycolate:NAD+ oxidoreductase (MNXR2759_i), EC 1.1.1.26, 1.1.1.29, 1.1.1.79
   H(+) + NADH(2-) + glyoxylate ⇌ glycolate + NAD(+)  (intracellular)
   Genes: BM590_A0005 or BM590_B0175 or BM590_B0176 or BM590_B0177

11. glycolate:acceptor 2-oxidoreductase (MNXR56637_i), EC 1.1.99.14
   AH2 + glyoxylate ⇌ glycolate + an oxidized electron acceptor  (intracellular)
   Genes: BM590_A0005 or BM590_B0175 or BM590_B0176 or BM590_B0177

12. glycine synthase (MNXR2758_i), EC 1.4.4.2, 1.8.1.4, 2.1.2.10
   glycine + (6S)-5,6,7,8-tetrahydrofolate + NAD(+) ⇌ NADH(2-) + CO(2) + NH4(+) + (6R)-5,10-methylenetetrahydrofolate  (intracellular)
   Genes: BM590_B0692 or BM590_B0693

13. 5,10-Methylenetetrahydrofolate:glycine hydroxymethyltransferase (MNXR2619_i), EC 2.1.2.1
   (6R)-5,10-methylenetetrahydrofolate + H2O + glycine ⇌ L-serine + (6S)-5,6,7,8-tetrahydrofolate  (intracellular)
   Genes: BM590_A0774 or BM590_B0693

14. L-Serine:glyoxylate aminotransferase (MNXR5465_i), EC 2.6.1.45
   L-serine + glyoxylate ⇌ glycine + 3-hydroxypyruvate  (intracellular)
   Genes: BM590_A0774

15. hydroxypyruvate aldose-ketose-isomerase (MNXR3014_i), EC 5.3.1.22
   3-hydroxypyruvate ⇌ 2-hydroxy-3-oxopropanoate  (intracellular)
   Genes: BM590_B0143

16. 10-Formyltetrahydrofolate amidohydrolase (MNXR2317_i), EC 3.5.1.10
   H2O + 10-formyltetrahydrofolate(2-) ⇌ H(+) + formate + (6S)-5,6,7,8-tetrahydrofolate  (intracellular)
   Genes: BM590_B0873

17. L-Glutamate:ammonia ligase (ADP-forming) (MNXR32767_i), EC 6.3.1.2
   H(+) + L-glutamine zwitterion + ADP + phosphate ⇌ NH4(+) + ATP + L-glutamate  (intracellular)
   Genes: BM590_A1005 or BM590_B0698 or BM590_B0731 or BM590_B0329 or BM590_B0330

18. hydrogen-peroxide:hydrogen-peroxide oxidoreductase (MNXR1045_i), EC 1.11.1.21, 1.11.1.6
   2 H2O + dioxygen ⇌ 2 hydrogen peroxide  (intracellular)
   Genes: BM590_B0343

19. 4-hydroxy-2-oxoglutarate glyoxylate-lyase (pyruvate-forming) (MNXR1487_i), EC 4.1.1.3, 4.1.2.14, 4.1.3.16
   pyruvate + glyoxylate ⇌ 4-hydroxy-2-oxoglutarate(2-)  (intracellular)
   Genes: BM590_B0087

20. citrate hydro-lyase (cis-aconitate-forming) (MNXR443_i), EC 4.2.1.3, 4.2.1.4
   H2O + cis-aconitate(3-) ⇌ citrate  (intracellular)
   Genes: BM590_A0091

21. acetyl-CoA:oxaloacetate C-acetyltransferase (thioester-hydrolysing) (MNXR1298_i), EC 2.3.3.1, 2.3.3.3, 4.1.3.7
   H2O + acetyl-CoA(4-) + oxaloacetate ⇌ H(+) + CoA + citrate  (intracellular)
   Genes: BM590_A1148 or BM590_B0162 or BM590_B0844

22. Acetyl-CoA:acetyl-CoA C-acetyltransferase (MNXR341_i), EC 2.3.1.16, 2.3.1.9
   CoA + acetoacetyl-CoA(4-) ⇌ 2 acetyl-CoA(4-)  (intracellular)
   Genes: BM590_A1765 or BM590_B0424 or BM590_B0760

23. (R)-Methylmalonyl-CoA CoA-carbonylmutase (MNXR3604_i), EC 5.4.99.2
   succinyl-CoA(5-) ⇌ (R)-methylmalonyl-CoA(5-)  (intracellular)
   Genes: BM590_A1188

24. Methylmalonyl-CoA epimerase (MNXR3601_i), EC 5.1.99.1
   (R)-methylmalonyl-CoA(5-) ⇌ (S)-methylmalonyl-CoA(5-)  (intracellular)
   Genes: BM590_A0828

25. Propanoyl-CoA:carbon-dioxide ligase (ADP-forming) (MNXR4384_i), EC 6.4.1.3
   H(+) + (S)-methylmalonyl-CoA(5-) + ADP + phosphate ⇌ ATP + bicarbonate + propionyl-CoA(4-)  (intracellular)
   Genes: BM590_A1186 or BM590_A1187

26. (2S)-ethylmalonyl-CoA epimerase (MNXR61288_i), EC 5.1.99.1
   (2S)-ethylmalonyl-CoA ⇌ (S)-ethylmalonyl-CoA  (intracellular)
   Genes: BM590_A0828